Aminoacyl-tRNA biosynthesis - Streptococcus suis 98HAH33 (serotype 2)
KEGG pathway ssv00970
Organism: Streptococcus suis 98HAH33 (serotype 2) (Prokaryotes > Bacteria > Bacilli > Streptococcus)
The steps and any description are KEGG's general ones. This genome's genes are matched to them by orthology.
Only part of this genome's gene assignments is listed here.
Class: Genetic Information Processing > Translation

Reactions
L-Tyrosine => L-Tyrosyl-tRNA(Tyr). ATP + L-Tyrosine + tRNA(Tyr) <=> AMP + Diphosphate + L-Tyrosyl-tRNA(Tyr) (R02918, EC 6.1.1.1). Catalysed by tyrosyl-tRNA synthetase: SSU98_0120.
L-Alanine => L-Alanyl-tRNA. ATP + L-Alanine + tRNA(Ala) <=> AMP + Diphosphate + L-Alanyl-tRNA (R03038, EC 6.1.1.7). Catalysed by alanyl-tRNA synthetase: SSU98_1252.
L-Arginine => L-Arginyl-tRNA(Arg). ATP + L-Arginine + tRNA(Arg) <=> AMP + Diphosphate + L-Arginyl-tRNA(Arg) (R03646, EC 6.1.1.19). Catalysed by arginyl-tRNA synthetase: SSU98_2130.
L-Asparagine => L-Asparaginyl-tRNA(Asn). ATP + L-Asparagine + tRNA(Asn) <=> AMP + Diphosphate + L-Asparaginyl-tRNA(Asn) (R03648, EC 6.1.1.22). Catalysed by asparaginyl-tRNA synthetase: SSU98_0614.
L-Asparaginyl-tRNA(Asn) => L-Aspartyl-tRNA(Asn). L-Asparaginyl-tRNA(Asn) + L-Glutamate + Orthophosphate + ADP <=> L-Aspartyl-tRNA(Asn) + L-Glutamine + ATP + H2O (R04212, EC 6.3.5.6). Catalysed by aspartyl-tRNA(Asn)/glutamyl-tRNA(Gln) amidotransferase subunit A: SSU98_0346; aspartyl-tRNA(Asn)/glutamyl-tRNA(Gln) amidotransferase subunit B: SSU98_0347; aspartyl-tRNA(Asn)/glutamyl-tRNA(Gln) amidotransferase subunit C: SSU98_0345.
L-Cysteine => L-Cysteinyl-tRNA(Cys). ATP + L-Cysteine + tRNA(Cys) <=> AMP + Diphosphate + L-Cysteinyl-tRNA(Cys) (R03650, EC 6.1.1.16). Catalysed by cysteinyl-tRNA synthetase: SSU98_1929.
L-Glutamate => L-Glutamyl-tRNA(Gln). ATP + L-Glutamate + tRNA(Gln) <=> AMP + Diphosphate + L-Glutamyl-tRNA(Gln) (R03651, EC 6.1.1.24). Catalysed by nondiscriminating glutamyl-tRNA synthetase: SSU98_2027.
Glutaminyl-tRNA => L-Glutamyl-tRNA(Gln). Glutaminyl-tRNA + L-Glutamate + Orthophosphate + ADP <=> L-Glutamyl-tRNA(Gln) + L-Glutamine + ATP + H2O (R03905, EC 6.3.5.7). Catalysed by aspartyl-tRNA(Asn)/glutamyl-tRNA(Gln) amidotransferase subunit A: SSU98_0346; aspartyl-tRNA(Asn)/glutamyl-tRNA(Gln) amidotransferase subunit B: SSU98_0347; aspartyl-tRNA(Asn)/glutamyl-tRNA(Gln) amidotransferase subunit C: SSU98_0345.
Glycine => Glycyl-tRNA(Gly). ATP + Glycine + tRNA(Gly) <=> AMP + Diphosphate + Glycyl-tRNA(Gly) (R03654, EC 6.1.1.14). Catalysed by glycyl-tRNA synthetase alpha chain: SSU98_1776; glycyl-tRNA synthetase beta chain: SSU98_1775.
L-Histidine => L-Histidyl-tRNA(His). ATP + L-Histidine + tRNA(His) <=> AMP + Diphosphate + L-Histidyl-tRNA(His) (R03655, EC 6.1.1.21). Catalysed by histidyl-tRNA synthetase: SSU98_0273.
L-Isoleucine => L-Isoleucyl-tRNA(Ile). ATP + L-Isoleucine + tRNA(Ile) <=> AMP + Diphosphate + L-Isoleucyl-tRNA(Ile) (R03656, EC 6.1.1.5). Catalysed by isoleucyl-tRNA synthetase: SSU98_0483.
L-Leucine => L-Leucyl-tRNA. ATP + L-Leucine + tRNA(Leu) <=> AMP + Diphosphate + L-Leucyl-tRNA (R03657, EC 6.1.1.4). Catalysed by leucyl-tRNA synthetase: SSU98_2084.
L-Lysine => L-Lysyl-tRNA. ATP + L-Lysine + tRNA(Lys) <=> AMP + Diphosphate + L-Lysyl-tRNA (R03658, EC 6.1.1.6). Catalysed by lysyl-tRNA synthetase, class II: SSU98_0511.
L-Methionine => L-Methionyl-tRNA. ATP + L-Methionine + tRNA(Met) <=> AMP + Diphosphate + L-Methionyl-tRNA (R03659, EC 6.1.1.10). Catalysed by methionyl-tRNA synthetase: SSU98_1261.
L-Methionyl-tRNA + 10-Formyltetrahydrofolate <=> Tetrahydrofolate + N-Formylmethionyl-tRNA (R03940, EC 2.1.2.9). Catalysed by methionyl-tRNA formyltransferase: SSU98_0412.
L-Phenylalanine => L-Phenylalanyl-tRNA(Phe). ATP + L-Phenylalanine + tRNA(Phe) <=> AMP + Diphosphate + L-Phenylalanyl-tRNA(Phe) (R03660, EC 6.1.1.20). Catalysed by phenylalanyl-tRNA synthetase alpha chain: SSU98_1168; phenylalanyl-tRNA synthetase beta chain: SSU98_1166.
L-Proline => L-Prolyl-tRNA(Pro). ATP + L-Proline + tRNA(Pro) <=> AMP + Diphosphate + L-Prolyl-tRNA(Pro) (R03661, EC 6.1.1.15). Catalysed by prolyl-tRNA synthetase: SSU98_1966.
L-Serine => L-Seryl-tRNA(Ser). ATP + L-Serine + tRNA(Ser) <=> AMP + Diphosphate + L-Seryl-tRNA(Ser) (R03662, EC 6.1.1.11). Catalysed by seryl-tRNA synthetase: SSU98_1792.
L-Threonine => L-Threonyl-tRNA(Thr). ATP + L-Threonine + tRNA(Thr) <=> AMP + Diphosphate + L-Threonyl-tRNA(Thr) (R03663, EC 6.1.1.3). Catalysed by threonyl-tRNA synthetase: SSU98_1381.
L-Tryptophan => L-Tryptophanyl-tRNA(Trp). ATP + L-Tryptophan + tRNA(Trp) <=> AMP + Diphosphate + L-Tryptophanyl-tRNA(Trp) (R03664, EC 6.1.1.2). Catalysed by tryptophanyl-tRNA synthetase: SSU98_2182.
L-Valine => L-Valyl-tRNA(Val). ATP + L-Valine + tRNA(Val) <=> AMP + Diphosphate + L-Valyl-tRNA(Val) (R03665, EC 6.1.1.9). Catalysed by valyl-tRNA synthetase: SSU98_0447.
L-Aspartate => L-Aspartyl-tRNA(Asp). tRNA(Asp) + L-Aspartate + ATP <=> L-Aspartyl-tRNA(Asp) + Diphosphate + AMP (R05577, EC 6.1.1.12). Catalysed by aspartyl-tRNA synthetase: SSU98_2143.
L-Glutamate => L-Glutamyl-tRNA(Glu). tRNA(Glu) + L-Glutamate + ATP <=> L-Glutamyl-tRNA(Glu) + Diphosphate + AMP (R05578, EC 6.1.1.24). Catalysed by nondiscriminating glutamyl-tRNA synthetase: SSU98_2027.
L-Serine => L-Seryl-tRNA(Sec). ATP + L-Serine + tRNA(Sec) <=> AMP + Diphosphate + L-Seryl-tRNA(Sec) (R08218, EC 6.1.1.11). Catalysed by seryl-tRNA synthetase: SSU98_1792.

Other genes on the map
SSU98_2244: tRNA-Asn [K14220]
SSU98_2225: tRNA-Glu [K14224]
SSU98_2216: tRNA-Phe [K14231]
SSU98_2218: tRNA-Trp [K14235]
SSU98_2236: tRNA-Tyr [K14236]
